Lactobacillus rhamnosus strain 186_LRHA (Tjmoutinho/Lactobacillus): Carbon fixation in photosynthetic organisms
Organism: Lacticaseibacillus rhamnosus
3 reactions and 6 genes.
The model file names no subsystems; reactions are grouped by the subsystem or pathway that their identifiers have in BiGG, VMH, KEGG or MetaCyc, so a group may be only a fragment of its pathway.

- Sedoheptulose 1,7-bisphosphate <-> Glycerone-phosphate + D-Erythrose4-phosphate in the cytosol. Sedoheptulose 1,7-bisphosphate D-glyceraldehyde-3-phosphate-lyase (EC 4.1.2.-, 4.1.2.13), encoded by 47715__SBML_DOTeSBML_DOT__peg_._1603 or 47715__SBML_DOTeSBML_DOT__peg_._1631 or 47715__SBML_DOTeSBML_DOT__peg_._1662 or 47715__SBML_DOTeSBML_DOT__peg_._1745.
- H2O + Sedoheptulose 1,7-bisphosphate -> Phosphate + Sedoheptulose7-phosphate in the cytosol. Sedoheptulose 1,7-bisphosphate 1-phosphohydrolase (EC 3.1.3.11, 3.1.3.37), encoded by 47715__SBML_DOTeSBML_DOT__peg_._1126.
- Phosphate + D-fructose-6-phosphate -> H2O + Acetylphosphate + D-Erythrose4-phosphate in the cytosol. D-fructose-6-phosphate D-erythrose-4-phosphate-lyase (adding phosphate; acetyl-phosphate-forming) (EC 4.1.2.22), encoded by 47715__SBML_DOTeSBML_DOT__peg_._1595.

Genes: 47715__SBML_DOTeSBML_DOT__peg_._1603, 47715__SBML_DOTeSBML_DOT__peg_._1631, 47715__SBML_DOTeSBML_DOT__peg_._1662, 47715__SBML_DOTeSBML_DOT__peg_._1745, 47715__SBML_DOTeSBML_DOT__peg_._1126, 47715__SBML_DOTeSBML_DOT__peg_._1595